A KEGG organism pathway
Organism: Campylobacter fetus subsp. testudinum pet-3 (Prokaryotes > Bacteria > Campylobacterota > Campylobacter)
Projected from a reference pathway through KEGG orthologs, so not all of it need apply to this organism.

Reaction sequence 1 (genes listed for only part of it)
(1) Pyruvate => (R)-2-Methylmalate. Reaction R07399. No gene is listed for this step.
(2) (R)-2-Methylmalate <=> 2-Methylmaleate. (R)-2-Methylmalate <=> 2-Methylmaleate + H2O (R03896, EC 4.2.1.35). Catalysed by 3-isopropylmalate/(R)-2-methylmalate dehydratase large subunit: CR44_01035; 3-isopropylmalate/(R)-2-methylmalate dehydratase small subunit: CR44_05080.
(3) 2-Methylmaleate <=> D-erythro-3-Methylmalate. 2-Methylmaleate + H2O <=> D-erythro-3-Methylmalate (R03898, EC 4.2.1.35). Catalysed by 3-isopropylmalate/(R)-2-methylmalate dehydratase large subunit: CR44_01035; 3-isopropylmalate/(R)-2-methylmalate dehydratase small subunit: CR44_05080.
(4) D-erythro-3-Methylmalate <=> 2-Oxobutanoate. 2-Oxobutanoate + CO2 + NADH + H+ <=> D-erythro-3-Methylmalate + NAD+ (R00994, EC 1.1.1.85). Catalysed by 3-isopropylmalate dehydrogenase: CR44_05075.

Further reactions
  Pyruvate => (S)-2-Acetolactate. (S)-2-Acetolactate + CO2 <=> 2 Pyruvate (R00226, EC 2.2.1.6). Catalysed by acetolactate synthase I/II/III large subunit: CR44_04120; acetolactate synthase I/III small subunit: CR44_04125.
  Itaconate <=> Itaconyl-CoA. ATP + Itaconate + CoA <=> ADP + Orthophosphate + Itaconyl-CoA (R02404, EC 6.2.1.5). Catalysed by succinyl-CoA synthetase alpha subunit: CR44_04590; succinyl-CoA synthetase beta subunit: sucC (CR44_04595).

This pathway is C5-Branched dibasic acid metabolism - Campylobacter fetus subsp. testudinum pet-3.
KEGG pathway cfp00660
Class: Metabolism > Carbohydrate metabolism
